AGORA2 Escherichia coli H252: Fructose and mannose metabolism
Organism: Escherichia coli H252
29 reactions and 58 genes.

1. alpha-D-mannosyl-3-phosphoglycerate phosphohydrolase (AMPGPH)
   2-(alpha-D-Mannosyl)-3-phosphoglycerate + H2O <-> H+ + 2(alpha-D-Mannosyl)-D-glycerate + phosphate  (cytosol)
   Genes: WP_000213425.1

2. D-Fructose 2-phosphate phosphatase (DF2PP)
   beta-D-Fructose 2-phosphate + H2O <-> D-Fructose + H+ + phosphate  (cytosol)
   Genes: WP_001298457.1

3. Hexokinase (D-Fructose:ATP) (HEX7), EC 2.7.1.1, 2.7.1.4
   ATP + D-Fructose -> ADP + D-Fructose 6-phosphate + H+  (cytosol)
   KEGG R00867; MetaNetX MNXR100614

4. ADP:D-fructose-6-phosphate 1-phosphotransferase (ADP1P)
   ADP + D-Fructose 6-phosphate <-> AMP + D-Fructose 1,6-bisphosphate + H+  (cytosol)
   Genes: WP_001361088.1 or ERKG_RS05635 or WP_001363089.1

5. mannitol-1-phosphate 5-dehydrogenase (M1PD), EC 1.1.1.17
   D-Mannitol 1-phosphate + NAD+ <-> D-Fructose 6-phosphate + H+ + NADH  (cytosol)
   Genes: (WP_071525855.1 or ERKG_RS06395 or WP_001363068.1 or WP_071526771.1 or WP_071601313.1) or (WP_071525855.1 or WP_071526771.1 or WP_071601313.1 or WP_001363068.1 or ERKG_RS06395)
   MetaNetX MNXR83262

6. Mannose-6-Phosphate Isomerase (MAN6PI), EC 5.3.1.8
   D-Mannose 6-phosphate <-> D-Fructose 6-phosphate  (cytosol)
   Genes: ERKG_RS17000 or ERKG_RS19180 or WP_001170646.1
   KEGG R01819; MetaNetX MNXR101382

7. sorbitol-6-phosphate dehydrogenase (SBTPD), EC 1.1.1.140
   NAD+ + D-Sorbitol 6-phosphate <-> D-Fructose 6-phosphate + H+ + NADH  (cytosol)
   Genes: (ERKG_RS12150 or ERKG_RS08105 or WP_001195435.1) or (WP_001195435.1 or ERKG_RS12150 or ERKG_RS08105)
   MetaNetX MNXR84172

8. Ketohexokinase (KHK), EC 2.7.1.3
   ATP + D-Fructose -> ADP + D-Fructose 1-phosphate + H+  (cytosol)
   Genes: ERKG_RS01145
   Rhea 18148; KEGG R00866; MetaNetX MNXR100936

9. D-Fructose 1-Phosphate D-Glyceraldehyde-3-Phosphate-Lyase (FBA2), EC 4.1.2.13
   D-Fructose 1-phosphate <-> Dihydroxyacetone phosphate + D-Glyceraldehyde  (cytosol)
   Genes: ERKG_RS13265 or WP_000440772.1
   Rhea 30854; KEGG R02568; MetaNetX MNXR99460

10. L-fuculose 1-phosphate aldolase (FCLPA), EC 4.1.2.17
   L-Fuculose 1-phosphate <-> Dihydroxyacetone phosphate + (S)-lactaldehyde  (cytosol)
   Genes: (ERKG_RS12620 or ERKG_RS09985) or ERKG_RS14690
   MetaNetX MNXR82812

11. Rhamnulose-1-phosphate aldolase (RMPA), EC 4.1.2.19
   L-Rhamnulose 1-phosphate <-> Dihydroxyacetone phosphate + (S)-lactaldehyde  (cytosol)
   Genes: ERKG_RS04005 or WP_001179744.1
   MetaNetX MNXR84117

12. Triokinase (TRIOK), EC 2.7.1.28
   ATP + D-Glyceraldehyde -> ADP + Glyceraldehyde 3-phosphate + H+  (cytosol)
   Genes: ERKG_RS21220 or WP_001350613.1
   KEGG R01059; MetaNetX MNXR104940

13. xylose isomerase (XYLI2), EC 5.3.1.5
   D-glucose <-> D-Fructose  (cytosol)
   Genes: (ERKG_RS06540 or WP_001149592.1) or (WP_000789981.1 or ERKG_RS08130)
   MetaNetX MNXR93649

14. ATP:erythritol 4-phosphotransferase (ETLPT)
   ATP + Erythritol <-> ADP + D-Erythritol 4-phosphate  (cytosol)
   Genes: ERKG_RS03890 or WP_000136788.1

15. Fructose-2, 6-Bisphosphate 2-Phosphatase (FBP26), EC 3.1.3.46
   beta-D-fructofuranose 2,6-bisphosphate(4-) + H2O -> D-Fructose 6-phosphate + phosphate  (cytosol)
   Genes: ERKG_RS03805 or ERKG_RS03795 or ERKG_RS21060 or ERKG_RS03810
   KEGG R02731; MetaNetX MNXR99466

16. L-fucose isomerase (FCI), EC 5.3.1.25
   L-fucose <-> L-fuculose  (cytosol)
   Genes: ERKG_RS12630 or WP_000724161.1
   MetaNetX MNXR2192

17. L-fuculokinase (FCLK), EC 2.7.1.51
   ATP + L-fuculose -> ADP + L-Fuculose 1-phosphate + H+  (cytosol)
   Genes: (WP_000808350.1 or ERKG_RS12635) or WP_001171671.1
   MetaNetX MNXR2193

18. Fucokinase (FK), EC 2.7.1.52
   ATP + L-fucose -> ADP + L-Fucose 1-phosphate + H+  (cytosol)
   Genes: ERKG_RS16240 or WP_000091263.1
   MetaNetX MNXR99595

19. Hexokinase (D-Mannose:ATP) (HEX4), EC 2.7.1.1, 2.7.1.7
   ATP + D-Mannose -> ADP + H+ + D-Mannose 6-phosphate  (cytosol)
   Rhea 11031; KEGG R01326; MetaNetX MNXR95795

20. Phosphomannomutase (PMANM), EC 5.4.2.8
   D-Mannose 1-phosphate <-> D-Mannose 6-phosphate  (cytosol)
   Genes: ERKG_RS17005
   Rhea 11143; KEGG R01818; MetaNetX MNXR101729

21. Mannose-1-Phosphate Guanylyltransferase (GDP) (MAN1PT2), EC 2.7.7.22
   GDP + H+ + D-Mannose 1-phosphate -> GDP-alpha-D-mannose(2-) + phosphate  (cytosol)
   Genes: ERKG_RS17000 or ERKG_RS17000
   Rhea 12908; KEGG R00883; MetaNetX MNXR101376

22. GDP-D-Mannose Dehydratase (GMAND), EC 4.2.1.47
   GDP-alpha-D-mannose(2-) -> GDP-4-dehydro-6-deoxy-alpha-D-mannose(2-) + H2O  (cytosol)
   Genes: WP_000048190.1 or ERKG_RS16980
   Rhea 23823; KEGG R00888; MetaNetX MNXR100377

23. GDP-L-Fucose Synthase (GFUCS), EC 1.1.1.271
   GDP-4-dehydro-6-deoxy-alpha-D-mannose(2-) + H+ + NADPH -> GDP-L-fucose(2-) + NADP+  (cytosol)
   Genes: ERKG_RS16985
   Rhea 18888; KEGG R05692; MetaNetX MNXR100108

24. Alpha-galactosidase (EC 3.2.1.22) (MANA4)
   H2O + mannotriose (beta-1,4) <-> D-Galactose + Melibiose  (cytosol)
   Genes: ERKG_RS08695
   MetaNetX MNXR79744

25. mannitol 1 phosphatase (MNLP)
   H2O + D-Mannitol 1-phosphate -> D-Mannitol + phosphate  (cytosol)
   Genes: ERKG_RS23460
   MetaNetX MNXR33003

26. L-rhamnose isomerase (RMI), EC 5.3.1.14
   L-Rhamnose <-> L-Rhamnulose  (cytosol)
   Genes: (ERKG_RS04000 or WP_001298699.1) or (WP_001298699.1 or ERKG_RS04000)
   MetaNetX MNXR4630

27. rhamnulokinase (RMK), EC 2.7.1.5
   ATP + L-Rhamnulose -> ADP + H+ + L-Rhamnulose 1-phosphate  (cytosol)
   Genes: ERKG_RS03995 or WP_000144110.1
   MetaNetX MNXR4631

28. salicylaldehyde:NAD+ oxidoreductase (SCALDOR)
   H2O + NAD+ + Salicylaldehyde <-> 2 H+ + NADH + Salicylic acid, o-Hydroxybenzoic acid  (cytosol)
   Genes: WP_001289178.1 or ERKG_RS07240 or WP_000799949.1

29. L-sorbose 1-phosphate reductase (SRBL1PR), EC 1.1.1.-
   NADPH + L-Sorbose 1-phosphate <-> NADP+ + D-Sorbitol 6-phosphate  (cytosol)
   Genes: WP_000853190.1 or ERKG_RS08080
   MetaNetX MNXR59462

Genes: WP_001361088.1, ERKG_RS05635, WP_001363089.1, WP_000213425.1, WP_001298457.1, ERKG_RS03890, WP_000136788.1, ERKG_RS13265, WP_000440772.1, ERKG_RS03805, ERKG_RS03795, ERKG_RS21060, ERKG_RS03810, ERKG_RS12630, WP_000724161.1, WP_000808350.1, ERKG_RS12635, WP_001171671.1, ERKG_RS12620, ERKG_RS09985, ERKG_RS14690, ERKG_RS16240, WP_000091263.1, ERKG_RS16985, WP_000048190.1, ERKG_RS16980, ERKG_RS01145, WP_071525855.1, ERKG_RS06395, WP_001363068.1, WP_071526771.1, WP_071601313.1, ERKG_RS17000, ERKG_RS19180, WP_001170646.1, ERKG_RS08695, ERKG_RS23460, ERKG_RS17005, ERKG_RS04000, WP_001298699.1, ERKG_RS03995, WP_000144110.1, ERKG_RS04005, WP_001179744.1, ERKG_RS12150, ERKG_RS08105, WP_001195435.1, WP_001289178.1, ERKG_RS07240, WP_000799949.1, WP_000853190.1, ERKG_RS08080, ERKG_RS21220, WP_001350613.1, ERKG_RS06540, WP_001149592.1, WP_000789981.1, ERKG_RS08130